NAD metabolism in Cutibacterium acnes TypeIA2 P acn31
Subsystem of AGORA2 Cutibacterium acnes TypeIA2 P acn31, a genome-scale metabolic model of Cutibacterium acnes TypeIA2 P acn31, version 2.01. It holds 17 reactions and 23 genes.

1. NAD Kinase, EC 2.7.1.23
   ATP + NAD+ -> ADP + H+ + NADP+  (cytosol)
   Genes: TIA2EST36_RS06955

2. NAD kinase (dTTP), EC 2.7.1.23
   dTTP + NAD+ -> dTDP + H+ + NADP+  (cytosol)
   Genes: TIA2EST36_RS06955

3. NADP phosphatase, EC 3.1.3.-, 3.1.3.1, 3.1.3.2
   H2O + NADP+ -> NAD+ + phosphate  (cytosol)
   Genes: WP_032496928.1

4. nicotinamide-nucleotide adenylyltransferase, EC 2.7.7.1, 2.7.7.18
   ATP + H+ + NMN -> NAD+ + Diphosphate  (cytosol)
   Genes: (TIA2EST36_RS08375 or WP_002524863.1) or TIA2EST36_RS04200

5. NMN phosphatase, EC 3.1.3.2
   ADP + H+ + NMN -> ATP + N-Ribosylnicotinamide  (cytosol)
   Genes: TIA2EST36_RS07405

6. Purine-Nucleoside Phosphorylase, EC 2.4.2.-, 2.4.2.1
   phosphate + N-Ribosylnicotinamide <-> H+ + Nicotinamide + alpha-D-Ribose 1-phosphate  (cytosol)
   Genes: TIA2EST36_RS08505 or WP_002519602.1

7. nicotinamidase, EC 3.5.1.19
   H2O + Nicotinamide -> Nicotinate + Ammonium  (cytosol)
   Genes: TIA2EST36_RS04915 or WP_002515543.1

8. NAPRTase, EC 2.4.2.11
   H+ + Nicotinate + 5-Phospho-alpha-D-ribose 1-diphosphate -> Nicotinate D-ribonucleotide + Diphosphate  (cytosol)
   Genes: TIA2EST36_RS08300 or WP_002517652.1

9. Nicotinate-Nucleotide Adenylyltransferase, EC 2.7.7.1, 2.7.7.18
   ATP + H+ + Nicotinate D-ribonucleotide -> Deamino-NAD+ + Diphosphate  (cytosol)
   Genes: 1114969.3.876_4.peg

10. NAD synthase (nh3), EC 6.3.1.5, 6.3.5.1
   ATP + Deamino-NAD+ + Ammonium -> AMP + H+ + NAD+ + Diphosphate  (cytosol)
   Genes: 1114969.3.2317.peg

11. NAD Synthase (Glutamine-Hydrolysing), EC 6.3.5.1
   ATP + Deamino-NAD+ + L-glutamine + H2O -> AMP + L-glutamate + H+ + NAD+ + Diphosphate  (cytosol)
   Genes: TIA2EST36_RS11200

12. Nicotinate-nucleotide dimethylbenzimidazole phosphoribosyltransferase, EC 2.4.2.21
   5,6-Dimethylbenzimidazole + Nicotinate D-ribonucleotide -> N1-(5-Phospho-alpha-D-ribosyl)-5,6-dimethylbenzimidazole + H+ + Nicotinate  (cytosol)
   Genes: TIA2EST36_RS02180 or WP_014166841.1 or TIA2EST36_RS04715

13. nucleotide phosphatase, EC 2.4.2.1
   H+ + Nicotinate + alpha-D-Ribose 1-phosphate <-> Nicotinate D-ribonucleoside + phosphate  (cytosol)
   Genes: TIA2EST36_RS08505 or WP_002519602.1

14. Nicotinate D-Ribonucleotide Phosphohydrolase, EC 3.1.3.-, 3.1.3.5
   H2O + Nicotinate D-ribonucleotide -> Nicotinate D-ribonucleoside + phosphate  (cytosol)
   Genes: TIA2EST36_RS10275 or TIA2EST36_RS10280

15. Nicotinamide-D-Ribonucleotide Amidohydrolase, EC 3.5.1.42
   H2O + NMN <-> Ammonium + Nicotinate D-ribonucleotide  (cytosol)
   Genes: WP_002544401.1

16. NAD(P) transhydrogenase (B-specific), EC 1.6.1.1
   NAD+ + NADPH <-> NADH + NADP+  (cytosol)
   Genes: TIA2EST36_RS03165 or TIA2EST36_RS03170

17. NAD(P) transhydrogenase, EC 1.6.1.1
   2 H+ [extracellular space] + NADH [cytosol] + NADP+ [cytosol] -> 2 H+ [cytosol] + NAD+ [cytosol] + NADPH [cytosol]
   Genes: TIA2EST36_RS03170 and TIA2EST36_RS03165

Genes: TIA2EST36_RS06955, WP_032496928.1, 1114969.3.2317.peg, TIA2EST36_RS11200, TIA2EST36_RS08300, WP_002517652.1, TIA2EST36_RS08375, WP_002524863.1, TIA2EST36_RS04200, TIA2EST36_RS07405, TIA2EST36_RS04915, WP_002515543.1, 1114969.3.876_4.peg, TIA2EST36_RS02180, WP_014166841.1, TIA2EST36_RS04715, TIA2EST36_RS08505, WP_002519602.1, TIA2EST36_RS10275, TIA2EST36_RS10280, TIA2EST36_RS03165, TIA2EST36_RS03170, WP_002544401.1